Lactobacillus paracasei NRIC 0644 (Tjmoutinho/Lactobacillus): Ascorbate and aldarate metabolism
Organism: Lacticaseibacillus paracasei NRIC 0644
3 reactions and 4 genes.
The model file names no subsystems; reactions are grouped by the subsystem or pathway that their identifiers have in BiGG, VMH, KEGG or MetaCyc, so a group may be only a fragment of its pathway.

1. galactarate hydro-lyase (5-dehydro-4-deoxy-D-glucarate-forming), EC 4.2.1.42
   D-Mucic acid => H2O + 5-Dehydro-4-deoxy-D-glucarate  (cytosol)
   Genes: 1435038_._3_._peg_._2871 or 1435038_._3_._peg_._3884

2. L-ascorbate 6-phosphate lactonase, EC 3.1.1.-
   H2O + L-Ascorbate 6-phosphate => 3-keto-L-gulonate-6-phosphate  (cytosol)
   Genes: 1435038_._3_._peg_._3386

3. rxn07493, EC 2.7.7.-, 2.7.7.69
   Phosphate + H+ + GDP-L-galactose <=> GDP + L-Galactose 1-phosphate  (cytosol)
   Genes: 1435038_._3_._peg_._2601

Genes: 1435038_._3_._peg_._2871, 1435038_._3_._peg_._3884, 1435038_._3_._peg_._3386, 1435038_._3_._peg_._2601